One subsystem of PlantCoreMetabolism v1.3.0 (cropsinsilico/tissue-specific-FBA-models), a genome-scale metabolic model of an organism or community that the file does not name: 23 reactions.

1. FUMHYDR-RXN:Fumarate hydratase, EC 4.2.1.2
   H2O + Fumarate <=> L-Malate  (cytoplasm)

2. MALATE-DEH-RXN:Malate dehydrogenase, EC 1.1.1.37
   L-Malate + NAD <=> NADH + OXALACETIC_ACID + H+  (cytoplasm)

3. ASPAMINOTRANS-RXN:Aspartate aminotransferase, EC 2.6.1.1
   2-KETOGLUTARATE + L-ASPARTATE <=> L-Glutamate + OXALACETIC_ACID  (cytoplasm)

4. ACONITATEDEHYDR-RXN:Aconitate hydratase, EC 4.2.1.3
   Citrate <=> CIS-ACONITATE + H2O  (cytoplasm)

5. ACONITATEHYDR-RXN:NIL, EC 4.2.1.3
   CIS-ACONITATE + H2O <=> THREO-DS-ISO-CITRATE  (cytoplasm)

6. ISOCITDEH-RXN:Isocitrate dehydrogenase (NADP+), EC 1.1.1.42
   NADP + THREO-DS-ISO-CITRATE <=> CARBON-DIOXIDE + 2-KETOGLUTARATE + NADPH  (cytoplasm)

7. SUCCCOASYN-RXN:Succinate--CoA ligase (ADP-forming), EC 6.2.1.5
   0.2 aADP + Pi + SUC-COA + 0.8 ADP => 0.1 H+ + Succinate + 0.9 ATP + CO-A + 0.1 aATP  (mitochondrion)

8. SUCCINATE-DEHYDROGENASE-UBIQUINONE-RXN:Succinate dehydrogenase (ubiquinone), EC 1.3.5.1
   UBIQUINONE [mitochondrion innermembrane interacting with cristal space] + Succinate [mitochondrion] => Fumarate [mitochondrion] + UBIQUINOL [mitochondrion innermembrane interacting with cristal space]

9. FUMHYDR-RXN:Fumarate hydratase, EC 4.2.1.2
   H2O + Fumarate <=> L-Malate  (mitochondrion)

10. MALATE-DEH-RXN:Malate dehydrogenase, EC 1.1.1.37
   L-Malate + NAD <=> NADH + OXALACETIC_ACID + H+  (mitochondrion)

11. ASPAMINOTRANS-RXN:Aspartate aminotransferase, EC 2.6.1.1
   2-KETOGLUTARATE + L-ASPARTATE <=> OXALACETIC_ACID + L-Glutamate  (mitochondrion)

12. CITSYN-RXN:Citrate (si)-synthase, EC 2.3.3.1
   H2O + OXALACETIC_ACID + ACETYL-COA => CO-A + Citrate + H+  (mitochondrion)

13. ACONITATEDEHYDR-RXN:Aconitate hydratase, EC 4.2.1.3
   Citrate <=> H2O + CIS-ACONITATE  (mitochondrion)

14. ACONITATEHYDR-RXN:NIL, EC 4.2.1.3
   H2O + CIS-ACONITATE <=> THREO-DS-ISO-CITRATE  (mitochondrion)

15. ISOCITDEH-RXN:Isocitrate dehydrogenase (NADP+), EC 1.1.1.42
   NADP + THREO-DS-ISO-CITRATE <=> CARBON-DIOXIDE + NADPH + 2-KETOGLUTARATE  (mitochondrion)

16. SUCCINATE-DEHYDROGENASE-UBIQUINONE-RXN:Succinate dehydrogenase (ubiquinone), EC 1.3.5.1
   Succinate [mitochondrion] + UBIQUINONE [mitochondrion innermembrane interacting with inter membrane space] => UBIQUINOL [mitochondrion innermembrane interacting with inter membrane space] + Fumarate [mitochondrion]

17. ISOCITDEH-RXN:Isocitrate dehydrogenase (NADP+), EC 1.1.1.42
   THREO-DS-ISO-CITRATE + NADP <=> CARBON-DIOXIDE + NADPH + 2-KETOGLUTARATE  (peroxisome)

18. ASPAMINOTRANS-RXN:Aspartate aminotransferase, EC 2.6.1.1
   L-ASPARTATE + 2-KETOGLUTARATE <=> OXALACETIC_ACID + L-Glutamate  (peroxisome)

19. MALATE-DEH-RXN:Malate dehydrogenase, EC 1.1.1.37
   L-Malate + NAD <=> H+ + NADH + OXALACETIC_ACID  (peroxisome)

20. CITSYN-RXN:Citrate (si)-synthase, EC 2.3.3.1
   OXALACETIC_ACID + H2O + ACETYL-COA => Citrate + CO-A + H+  (peroxisome)

21. ASPAMINOTRANS-RXN:Aspartate aminotransferase, EC 2.6.1.1
   L-ASPARTATE + 2-KETOGLUTARATE <=> OXALACETIC_ACID + L-Glutamate  (plastid)

22. MALATE-DEH-RXN:Malate dehydrogenase, EC 1.1.1.37
   L-Malate + NAD <=> H+ + OXALACETIC_ACID + NADH  (plastid)

23. PEPCARBOX-RXN:Phosphoenolpyruvate carboxylase, EC 4.1.1.31
   PHOSPHO-ENOL-PYRUVATE + 0.3 H+ + H2CO3 => 0.7 Pi + 0.3 aPi + OXALACETIC_ACID  (cytoplasm)

Subsystem: TCA cycle variation IV